Lactobacillus plantarum strain 10CH (Tjmoutinho/Lactobacillus): Sphingolipid metabolism
Organism: Lactiplantibacillus plantarum
5 reactions and 4 genes.
The model file names no subsystems; reactions are grouped by the subsystem or pathway that their identifiers have in BiGG, VMH, KEGG or MetaCyc, so a group may be only a fragment of its pathway.

reaction | equation | compartment | EC | gene rule | PMID
beta-D-Galactosyl-1,4-beta-D-glucosylceramide galactohydrolase | H2O + LacCer <-> Galactose + Glucocerebroside | cytosol | 3.2.1.23 | 1590_._385_._peg_._1859 | -
beta-D-Galactosyl-1,4-beta-D-glucosylceramide galactohydrolase | H2O + LacCer <-> beta D-Galactose + Glucocerebroside | cytosol | 3.2.1.23 | 1590_._385_._peg_._1859 | -
Sphingomyelin cholinephosphohydrolase | H2O + Sphingomyelin <-> H+ + Ceramide + Phosphocholine | cytosol | 3.1.4.12 | 1590_._385_._peg_._1638 | -
Acylneuraminyl hydrolase | Neu5Ac + Cerebroside <-> H2O + GM4 | cytosol | 3.2.1.18 | 1590_._385_._peg_._1467 | -
CDPcholine:sphingosine cholinephosphotransferase | CDPcholine + Sphingoid <-> CMP + H+ + Sphingosyl-phosphocholine | cytosol | 2.7.8.10 | 1590_._385_._peg_._2264 | -